Amino sugar and nucleotide sugar metabolism in Escherichia coli KO11FL
Subsystem of Unknown_SEED_model (yw595/SEED), a genome-scale metabolic model of Escherichia coli KO11FL. It holds 14 reactions and 13 genes.
The model file names no subsystems; reactions are grouped by the subsystem or pathway that their identifiers have in BiGG, VMH, KEGG or MetaCyc, so a group may be only a fragment of its pathway.

1. Acetyl-CoA:D-glucosamine-1-phosphate N-acetyltransferase, EC 2.3.1.4
   Acetyl-CoA + D-Glucosamine1-phosphate <-> CoA + H+ + N-Acetyl-D-glucosamine1-phosphate  (cytosol)
   Genes: peg.2720

2. UTP:N-acetyl-alpha-D-glucosamine-1-phosphate uridylyltransferase, EC 2.7.7.23
   UTP + N-Acetyl-D-glucosamine1-phosphate <-> PPi + UDP-N-acetylglucosamine  (cytosol)
   Genes: peg.2720

3. UDP-N-acetyl-D-glucosamine 2-epimerase, EC 5.1.3.14
   H2O + UDP-N-acetylglucosamine <-> UDP + N-Acetyl-D-mannosamine  (cytosol)
   Genes: peg.3094

4. ATP:N-acyl-D-mannosamine 6-phosphotransferase, EC 2.7.1.60
   ATP + N-Acetyl-D-mannosamine <-> ADP + N-Acetylmannosamine 6-phosphate  (cytosol)
   Genes: peg.698

5. N-Acetyl-D-glucosamine 6-phosphate 2-epimerase, EC 5.1.3.9
   N-Acetyl-D-glucosamine 6-phosphate <-> N-Acetylmannosamine 6-phosphate  (cytosol)
   Genes: peg.697

6. N-Acetylneuraminate pyruvate-lyase, EC 2.7.1.59, 4.1.3.3, 4.2.1.66
   Neu5Ac <-> Pyruvate + N-Acetyl-D-mannosamine  (cytosol)
   Genes: peg.695

7. Phosphoenolpyruvate:UDP-N-acetyl-D-glucosamine, EC 2.5.1.7
   UDP-N-acetylglucosamine + Phosphoenolpyruvate <-> Phosphate + H+ + UDP-N-acetylglucosamine enolpyruvate  (cytosol)
   Genes: peg.728

8. UDP-N-acetylmuramate:NADP+ oxidoreductase, EC 1.1.1.158, 1.3.1.98
   NADP + UDP-MurNAc <-> NADPH + H+ + UDP-N-acetylglucosamine enolpyruvate  (cytosol)
   Genes: peg.5065

9. UDP-N-acetyl-D-glucosamine 2-epimerase, EC 5.1.3.14
   UDP-N-acetylglucosamine <-> UDP-N-acetyl-D-mannosamine  (cytosol)
   Genes: peg.3094

10. UDP-N-acetyl-D-mannosamine:NAD+ 1-oxidoreductase, EC 1.1.1.-
   H2O + 2 NAD + UDP-N-acetyl-D-mannosamine <-> 2 NADH + 3 H+ + UDP-N-acetyl-D-mannosaminouronate  (cytosol)
   Genes: peg.3093

11. UDP-N-acetyl-D-glucosamine 4-epimerase, EC 5.1.3.7
   UDP-N-acetylglucosamine <-> UDP-N-acetyl-D-galactosamine  (cytosol)
   Genes: peg.2995 and peg.3268

12. N-Acetyl-D-glucosamine-6-phosphate amidohydrolase, EC 3.5.1.25
   H2O + N-Acetyl-D-glucosamine 6-phosphate <-> Acetate + D-Glucosamine phosphate  (cytosol)
   Genes: peg.1939

13. D-Glucosamine 1-phosphate 1,6-phosphomutase, EC 5.4.2.2
   D-Glucosamine1-phosphate <-> D-Glucosamine phosphate  (cytosol)
   Genes: peg.741

14. D-Glucosamine-6-phosphate ketol-isomerase(deaminating), EC 3.5.99.6
   H2O + D-Glucosamine phosphate <-> NH3 + D-fructose-6-phosphate  (cytosol)
   Genes: peg.1938

Genes: peg.2720, peg.3093, peg.3094, peg.697, peg.1939, peg.728, peg.698, peg.2995, peg.3268, peg.695, peg.5065, peg.741, peg.1938